# Glyoxylate and dicarboxylate metabolism - Clostridium botulinum A2
KEGG pathway cby00630
Organism: Clostridium botulinum A2 (Prokaryotes > Bacteria > Clostridia > Clostridium)
Derived from the reference map by orthology, which does not show that the pathway is active here.
Class: Metabolism > Carbohydrate metabolism

Reactions:
- Acetyl-CoA => Acetoacetyl-CoA. 2 Acetyl-CoA <=> CoA + Acetoacetyl-CoA (R00238, EC 2.3.1.9). Catalysed by acetyl-CoA C-acetyltransferase: CLM_3612.
- Glycine => L-Serine. 5,10-Methylenetetrahydrofolate + Glycine + H2O <=> Tetrahydrofolate + L-Serine (R00945, EC 2.1.2.1). Catalysed by glycine hydroxymethyltransferase: glyA (CLM_2902).
- Glycine => Ammonia. Glycine + Tetrahydrofolate + NAD+ <=> 5,10-Methylenetetrahydrofolate + Ammonia + CO2 + NADH + H+ (R01221, EC 1.4.1.27). Catalysed by glycine cleavage system P protein (glycine dehydrogenase) subunit 1: gcvPA (CLM_0817); glycine cleavage system P protein (glycine dehydrogenase) subunit 2: gcvPB (CLM_0818); dihydrolipoyl dehydrogenase: lpdA (CLM_0819), acoL (CLM_1875); glycine cleavage system T protein (aminomethyltransferase): gcvT (CLM_0815); glycine cleavage system H protein: gcvH (CLM_0816).
- Citrate <=> cis-Aconitate. Citrate <=> cis-Aconitate + H2O (R01325, EC 4.2.1.3). Catalysed by aconitate hydratase: CLM_0497.
- cis-Aconitate <=> Isocitrate. Isocitrate <=> cis-Aconitate + H2O (R01900, EC 4.2.1.3). Catalysed by aconitate hydratase: CLM_0497.
- Oxalate => Formate. Oxalate <=> Formate + CO2 (R00522, EC 4.1.1.2). Catalysed by oxalate decarboxylase: oxdD (CLM_1003).
- L-Glutamate => L-Glutamine. ATP + L-Glutamate + Ammonia <=> ADP + Orthophosphate + L-Glutamine (R00253, EC 6.3.1.2). Catalysed by glutamine synthetase: CLM_4056.
- D-Glycerate => 2-Phospho-D-glycerate. D-Glycerate + ATP <=> 2-Phospho-D-glycerate + ADP (R08572, EC 2.7.1.165). Catalysed by glycerate 2-kinase: glxK (CLM_2440).
- 4-Hydroxy-2-oxoglutarate <=> Pyruvate + Glyoxylate (R00470, EC 4.1.3.42). Catalysed by 2-dehydro-3-deoxyphosphogluconate aldolase / (4S)-4-hydroxy-2-oxoglutarate aldolase: eda (CLM_0350).

Modules complete in this genome:
- Glycine cleavage system (M00621)
